Acylglycerides metabolism in Homo sapiens
Subsystem of blankName (saracardoso/Metabolic_Models), a genome-scale metabolic model of Homo sapiens. It holds 21 reactions and 39 genes.

- chylomicron => chylomicron remnant + 77243 TAG-chylomicron pool in the extracellular. MAR00001 (EC 3.1.1.34, 3.1.1.23), encoded by MGLL or ABHD12 or SDC1 or HSPG2 or ABHD6 or LPL or GPIHBP1. PMID 3942763, 1279089, 5057882, 8728311, 16200213. Closed in the default model.
- H2O + TAG-chylomicron pool => 1,2-diacylglycerol-chylomicron pool + fatty acid-chylomicron pool in the extracellular. MAR00002 (EC 3.1.1.34), encoded by LPL. Closed in the default model.
- 1,2-diacylglycerol-chylomicron pool + H2O => 1-acylglycerol-chylomicron pool + fatty acid-chylomicron pool in the extracellular. MAR00003 (EC 3.1.1.3), encoded by PNPLA4 or LIPE or PNPLA3 or LIPG or AADAC or DAGLA or DAGLB or LIPC or CEL or PNLIP or PNPLA2 or LIPF or PNLIPRP1 or PNLIPRP3 or PNLIPRP2. PMID 11040182, 1379598, 11812220, 15224187. Closed in the default model.
- 1-acylglycerol-chylomicron pool + H2O => glycerol + fatty acid-chylomicron pool in the cytosol. MAR00005 (EC 3.1.1.23), encoded by MGLL or ABHD12 or ABHD6. PMID 2318975, 15272052, 8526865, 889853, 9341166. Closed in the default model.
- FAD + sn-glycerol-3-phosphate => DHAP + FADH2 in the mitochondria. MAR00449 (EC 1.1.5.3), encoded by GPD2. PMID 7821823, 8687421, 8163052. Closed in the default model.
- 1,2-diacylglycerol-LD-PI pool + H2O => 1-acylglycerol-LD-PI pool + H+ + fatty acid pool in the cytosol. MAR00668 (EC 3.1.1.3), encoded by PNPLA4 or LIPE or PNPLA3 or LIPG or AADAC or DAGLA or DAGLB or LIPC or CEL or PNLIP or PNPLA2 or LIPF or PNLIPRP1 or PNLIPRP3 or PNLIPRP2. PMID 11812220, 15224187.
- 1-acylglycerol-LD-PI pool + H2O => glycerol + H+ + fatty acid pool in the cytosol. MAR00683 (EC 3.1.1.23), encoded by MGLL or ABHD12 or ABHD6. PMID 15272052, 8526865, 889853, 9341166. Closed in the default model.
- 1,2-diacylglycerol-LD-PC pool + H2O => 1-acylglycerol-LD-PC pool + H+ + fatty acid pool in the cytosol. MAR00669 (EC 3.1.1.3), encoded by PNPLA4 or LIPE or PNPLA3 or LIPG or AADAC or DAGLA or DAGLB or LIPC or CEL or PNLIP or PNPLA2 or LIPF or PNLIPRP1 or PNLIPRP3 or PNLIPRP2. PMID 11812220, 15224187.
- 1-acylglycerol-LD-PC pool + H2O => glycerol + H+ + fatty acid pool in the cytosol. MAR00680 (EC 3.1.1.23), encoded by MGLL or ABHD12 or ABHD6. PMID 15272052, 8526865, 889853, 9341166. Closed in the default model.
- 1,2-diacylglycerol-LD-PE pool + H2O => 1-acylglycerol-LD-PE pool + H+ + fatty acid pool in the cytosol. MAR00670 (EC 3.1.1.3), encoded by PNPLA4 or LIPE or PNPLA3 or LIPG or AADAC or DAGLA or DAGLB or LIPC or CEL or PNLIP or PNPLA2 or LIPF or PNLIPRP1 or PNLIPRP3 or PNLIPRP2. PMID 11812220, 15224187.
- 1-acylglycerol-LD-PE pool + H2O => glycerol + H+ + fatty acid pool in the cytosol. MAR00681 (EC 3.1.1.23), encoded by MGLL or ABHD12 or ABHD6. PMID 15272052, 8526865, 889853, 9341166. Closed in the default model.
- 1,2-diacylglycerol-LD-PS pool + H2O => 1-acylglycerol-LD-PS pool + H+ + fatty acid pool in the cytosol. MAR00671 (EC 3.1.1.3), encoded by PNPLA4 or LIPE or PNPLA3 or LIPG or AADAC or DAGLA or DAGLB or LIPC or CEL or PNLIP or PNPLA2 or LIPF or PNLIPRP1 or PNLIPRP3 or PNLIPRP2. PMID 11812220, 15224187.
- 1-acylglycerol-LD-PS pool + H2O => glycerol + H+ + fatty acid pool in the cytosol. MAR00682 (EC 3.1.1.23), encoded by MGLL or ABHD12 or ABHD6. PMID 15272052, 8526865, 889853, 9341166. Closed in the default model.
- 1,2-diacylglycerol-LD-SM pool + H2O => 1-acylglycerol-LD-SM pool + H+ + fatty acid pool in the cytosol. MAR00672 (EC 3.1.1.3), encoded by PNPLA4 or LIPE or PNPLA3 or LIPG or AADAC or DAGLA or DAGLB or LIPC or CEL or PNLIP or PNPLA2 or LIPF or PNLIPRP1 or PNLIPRP3 or PNLIPRP2. PMID 11812220, 15224187.
- 1-acylglycerol-LD-SM pool + H2O => glycerol + H+ + fatty acid pool in the cytosol. MAR00684 (EC 3.1.1.23), encoded by MGLL or ABHD12 or ABHD6. PMID 15272052, 8526865, 889853, 9341166. Closed in the default model.
- DHAP + acyl-CoA pool => acylglycerone-phosphate + CoA in the cytosol. MAR07588 (EC 2.3.1.42), encoded by GNPAT. Closed in the default model.
- 1,2-diacylglycerol-LD-TAG pool + ATP => ADP + H+ + phosphatidate-LD-TAG pool in the cytosol. MAR00604 (EC 2.7.1.107), encoded by DGKG or DGKA or DGKD or DGKH or DGKB or DGKQ or DGKZ or DGKE or DGKI or DGKK. Closed in the default model.
- 1,2-diacylglycerol-LD-TAG pool + acyl-CoA pool => CoA + TAG-LD pool in the cytosol. MAR00605 (EC 2.3.1.20, 2.3.1.22), encoded by DGAT2 or MOGAT3 or MOGAT1 or MOGAT2 or DGAT1. PMID 9789033. Closed in the default model.
- H2O + TAG-LD pool => 1,2-diacylglycerol-LD-TAG pool + H+ + fatty acid pool in the cytosol. MAR00665 (EC 3.1.1.3), encoded by PNPLA4 or LIPE or PNPLA3 or LIPG or AADAC or DAGLA or DAGLB or LIPC or CEL or PNLIP or PNPLA2 or LIPF or PNLIPRP1 or PNLIPRP3 or PNLIPRP2. PMID 11812220, 15224187. Closed in the default model.
- 1,2-diacylglycerol-LD-TAG pool + H2O => 1-acylglycerol-LD-TG1 pool + H+ + fatty acid pool in the cytosol. MAR00667 (EC 3.1.1.3), encoded by PNPLA4 or LIPE or PNPLA3 or LIPG or AADAC or DAGLA or DAGLB or LIPC or CEL or PNLIP or PNPLA2 or LIPF or PNLIPRP1 or PNLIPRP3 or PNLIPRP2. PMID 11812220, 15224187.
- 1-acylglycerol-LD-TG1 pool + H2O => glycerol + H+ + fatty acid pool in the cytosol. MAR00679 (EC 3.1.1.23), encoded by MGLL or ABHD12 or ABHD6. PMID 15272052, 8526865, 889853, 9341166. Closed in the default model.